AGORA2 Enterococcus faecium EnGen0323: Bile acid metabolism
Organism: Enterococcus faecium EnGen0323
7 reactions and 11 genes.

1. 7alpha,12alpha-dihydroxy-3-oxochol-4-enoate hydro-lyase (DHOCEHL)
   7alpha,12alpha-Dihydroxy-3-oxochol-4-enoate <=> H2O + 12alpha-Hydroxy-3-oxochola-4,6-dienoate  (cytosol)
   Genes: eno

2. Glycochenodeoxycholate hydrolysis by bile salt hydrolase (EC 3.5.1.24) (GCDCHOLBHSe)
   glycochenodeoxycholate + H2O => chenodeoxycholate + Glycine + H+  (extracellular space)
   Genes: 1158651.3.866.peg or 1158651.3.940.peg

3. Glycocholate hydrolysis by bile salt hydrolase (EC 3.5.1.24) (GCHOLBHSe)
   glycocholate + H2O => Cholate + Glycine + H+  (extracellular space)
   Genes: 1158651.3.866.peg or 1158651.3.940.peg

4. Glycodeoxycholate hydrolysis by bile salt hydrolase (EC 3.5.1.24) (GDCABSHe)
   Glycodeoxycholic Acid + H2O => deoxycholic acid + Glycine + H+  (extracellular space)
   Genes: UKO_RS18305 or WP_033582396.1 or WP_002349643.1 or UKO_RS08515 or WP_002289538.1 or E6A31_RS05555 or E6A31_RS09355 or WP_002312527.1

5. Taurochenodeoxycholate hydrolysis by bile salt hydrolase (EC 3.5.1.24, EC 3.5.1.74) (TCDCHOLBHSe)
   H2O + taurochenodeoxycholate => chenodeoxycholate + H+ + Taurine  (extracellular space)
   Genes: 1158651.3.866.peg or 1158651.3.940.peg

6. Taurocholate hydrolysis by bile salt hydrolase (EC 3.5.1.24) (TCHOLBHSe)
   H2O + taurocholate => Cholate + H+ + Taurine  (extracellular space)
   Genes: 1158651.3.866.peg or 1158651.3.940.peg

7. Taurodeoxycholate hydrolysis by bile salt hydrolase (EC 3.5.1.24) (TDCABSHe)
   H2O + Taurodeoxycholic acid => deoxycholic acid + Taurine  (extracellular space)
   Genes: WP_002349643.1 or WP_033582396.1 or UKO_RS08515 or UKO_RS18305 or WP_002312527.1 or E6A31_RS05555 or WP_002289538.1 or E6A31_RS09355